# RNA degradation - Thermoanaerobacterium thermosaccharolyticum M0795
KEGG pathway tto03018
Organism: Thermoanaerobacterium thermosaccharolyticum M0795 (Prokaryotes > Bacteria > Clostridia > Thermoanaerobacterium)
Derived from the reference map by orthology, which does not show that the pathway is active here.
Class: Genetic Information Processing > Folding, sorting and degradation

The correct processing, quality control and turnover of cellular RNA molecules are critical to many aspects in the expression of genetic information. In eukaryotes, two major pathways of mRNA decay exist and both pathways are initiated by poly(A) shortening of the mRNA. In the 5' to 3' pathway, this is followed by decapping which then permits the 5' to 3' exonucleolytic degradation of transcripts. In the 3' to 5' pathway, the exosome, a large multisubunit complex, plays a key role. The exosome exists in archaeal cells, too. In bacteria, endoribonuclease E, a key enzyme involved in RNA decay and processing, organizes a protein complex called degradosome. RNase E or R interacts with the phosphate-dependent exoribonuclease polynucleotide phosphorylase, DEAD-box helicases, and additional factors in the RNA-degrading complex.

[Genes]
* Thethe_02039: phosphopyruvate hydratase [K01689; EC 4.2.1.11]
* Thethe_01368: polyribonucleotide nucleotidyltransferase [K00962; EC 2.7.7.8]
* Thethe_01161: ribonuclease R [K12573; EC 3.1.13.1]
* Thethe_00126: DNA/RNA helicase, superfamily II [K05592; EC 5.6.2.7]
* Thethe_02591: transcription termination factor Rho [K03628]
* Thethe_01349: hypothetical protein [K18682; EC 3.1.-.-]
* Thethe_01233: hypothetical protein [K12574; EC 3.1.-.-]
* Thethe_02523: 6-phosphofructokinase [K00850; EC 2.7.1.11]
* Thethe_00748: 6-phosphofructokinase [K00850; EC 2.7.1.11]
* Thethe_01137: chaperone protein DnaK [K04043]
* Thethe_00592: molecular chaperone [K04043]
* Thethe_02196: chaperonin GroL [K04077; EC 5.6.1.7]
* Thethe_01336: RNA chaperone Hfq [K03666]
* Thethe_00093: tRNA nucleotidyltransferase/poly(A) polymerase [K00970; EC 2.7.7.19]
